Isoquinoline alkaloid biosynthesis in Bacillus cereus VD184
Subsystem of AGORA2 Bacillus cereus VD184, a genome-scale metabolic model of Bacillus cereus VD184, version 2.01. It holds 3 reactions and 4 genes.

reaction | equation | compartment | EC | gene rule | PMID
S-Adenosyl-L-methionine:unsaturated-phospholipid methyltransferase | S-Adenosyl-L-methionine + Phospholipid olefinic fatty acid ⇌ S-Adenosyl-L-homocysteine + H+ + Phospholipid methylene fatty acid | cytosol | - | IKC_RS08030 or WP_001187674.1 | -
S-Adenosyl-L-methionine: Avermectin B2a aglycone methyltransferase | Avermectin B2a aglycone + S-Adenosyl-L-methionine ⇌ S-Adenosyl-L-homocysteine + Avermectin A2a aglycone + H+ | cytosol | - | WP_000444386.1 or IKC_RS06440 | -
S-adenosyl-L-homocysteine:Norgalanthamine N-methyltransferase | S-Adenosyl-L-methionine + Epinorgalanthamine ⇌ S-Adenosyl-L-homocysteine + Galanthamine + H+ | cytosol | - | IKC_RS06440 or WP_000444386.1 | -